One subsystem of Escherichia_41 (cgj-tang/MAMBO_MCMC_run), a genome-scale metabolic model of an organism or community that the file does not name: 209 reactions and 307 genes (part 1 of 2).
The model file names no subsystems; reactions are grouped by the subsystem or pathway that their identifiers have in BiGG, VMH, KEGG or MetaCyc, so a group may be only a fragment of its pathway.

- L-Aspartate [extracellular_0] + 3 H+ [extracellular_0] ⇌ L-Aspartate [cytosol_0] + 3 H+ [cytosol_0]. L-asparate transport via proton symport (3 H), encoded by (kb|g.2945.peg.274) and (kb|g.2945.peg.2568).
- L-Aspartate [extracellular_0] + H+ [extracellular_0] ⇌ L-Aspartate [cytosol_0] + H+ [cytosol_0]. Aspartate-H+ symport, encoded by (kb|g.2945.peg.3001) and (kb|g.2945.peg.2503).
- H+ [extracellular_0] + D-Glucarate [extracellular_0] ⇌ H+ [cytosol_0] + D-Glucarate [cytosol_0]. glucarate transport in via proton symport (EC 2.A.3.1.-), encoded by (kb|g.2945.peg.4863) or (kb|g.2945.peg.1448).
- H2O [cytosol_0] + ATP [cytosol_0] + met-L-ala-L [extracellular_0] → ADP [cytosol_0] + Phosphate [cytosol_0] + H+ [cytosol_0] + met-L-ala-L [cytosol_0]. Dipeptide transport via ABC system (met-ala) (EC 3.A.1.5.-), encoded by ((kb|g.2945.peg.1730) or (kb|g.2945.peg.4931) or (kb|g.2945.peg.1911)) or (kb|g.2945.peg.3369) or ((kb|g.2945.peg.3846) or (kb|g.2945.peg.2379)) or (kb|g.2945.peg.3514) or ((kb|g.2945.peg.3945) or (kb|g.2945.peg.3742)).
- H2O [cytosol_0] + ATP [cytosol_0] + L-Valine [extracellular_0] → ADP [cytosol_0] + Phosphate [cytosol_0] + H+ [cytosol_0] + L-Valine [cytosol_0]. L-Valine-ABC transport (EC 3.6.3.22), encoded by (kb|g.2945.peg.2790) or (kb|g.2945.peg.2438) or (kb|g.2945.peg.2716) or (kb|g.2945.peg.2330) or (kb|g.2945.peg.2280).
- H+ [extracellular_0] + L-Valine [extracellular_0] ⇌ H+ [cytosol_0] + L-Valine [cytosol_0]. L-valine transport in via proton symport, encoded by kb|g.2945.peg.2920.
- H2O [cytosol_0] + ATP [cytosol_0] + Ala-Leu [extracellular_0] → ADP [cytosol_0] + Phosphate [cytosol_0] + H+ [cytosol_0] + Ala-Leu [cytosol_0]. Dipeptide transport via ABC system (ala-leu) (EC 3.6.3.23, 3.A.1.5.-), encoded by ((kb|g.2945.peg.1730) or (kb|g.2945.peg.4931) or (kb|g.2945.peg.1911)) or (kb|g.2945.peg.3369) or ((kb|g.2945.peg.3846) or (kb|g.2945.peg.2379)) or (kb|g.2945.peg.3514) or ((kb|g.2945.peg.3945) or (kb|g.2945.peg.3742)).
- H2O [cytosol_0] + ATP [cytosol_0] + Thyminose [extracellular_0] → ADP [cytosol_0] + Phosphate [cytosol_0] + H+ [cytosol_0] + Thyminose [cytosol_0]. Deoxyribose transport via ABC system (EC 3.6.3.17), encoded by (kb|g.2945.peg.4675) and unknown gene and ((kb|g.2945.peg.1280) or (kb|g.2945.peg.4541)) and (kb|g.2945.peg.4082).
- H2O [cytosol_0] + ATP [cytosol_0] + Gly-Cys [extracellular_0] → ADP [cytosol_0] + Phosphate [cytosol_0] + Gly-Cys [cytosol_0]. Gly-Cys ABC transporters (EC 3.A.1.5.-), encoded by ((kb|g.2945.peg.1730) or (kb|g.2945.peg.4931) or (kb|g.2945.peg.1911)) or (kb|g.2945.peg.3369) or ((kb|g.2945.peg.3846) or (kb|g.2945.peg.2379)) or (kb|g.2945.peg.3514) or ((kb|g.2945.peg.3945) or (kb|g.2945.peg.3742)).
- NADH [cytosol_0] + NADP [cytosol_0] + 2 H+ [extracellular_0] ⇌ NAD [cytosol_0] + NADPH [cytosol_0] + 2 H+ [cytosol_0]. NAD(P) transhydrogenase (EC 1.6.1.1), encoded by ((kb|g.2945.peg.3865) and (kb|g.2945.peg.3953)) or (kb|g.2945.peg.3504).
- H2O [cytosol_0] + ATP [cytosol_0] + L-methionine R-oxide [extracellular_0] → ADP [cytosol_0] + Phosphate [cytosol_0] + H+ [cytosol_0] + L-methionine R-oxide [cytosol_0]. L-methionine R-oxide transport via ABC system, encoded by ((kb|g.2945.peg.4100) or (kb|g.2945.peg.683)) and (kb|g.2945.peg.4065) and unknown gene.
- H+ [extracellular_0] + Choline [extracellular_0] ⇌ H+ [cytosol_0] + Choline [cytosol_0]. choline transport via proton symport, encoded by (kb|g.2945.peg.508) or (kb|g.2945.peg.1371).
- L-Glutamate [extracellular_0] + Na+ [extracellular_0] ⇌ L-Glutamate [cytosol_0] + Na+ [cytosol_0]. GLUt4i, encoded by kb|g.2945.peg.527.
- L-Glutamate [extracellular_0] + H+ [extracellular_0] ⇌ L-Glutamate [cytosol_0] + H+ [cytosol_0]. GLUt2, encoded by kb|g.2945.peg.2503.
- L-Glutamate [extracellular_0] + GABA [cytosol_0] ⇌ L-Glutamate [cytosol_0] + GABA [extracellular_0]. 4-aminobutyrate/glutamate antiport, encoded by kb|g.2945.peg.4733.
- H+ [extracellular_0] + GABA [extracellular_0] ⇌ H+ [cytosol_0] + GABA [cytosol_0]. 4-aminobutyrate transport in via proton symport, encoded by kb|g.2945.peg.4072.
- H+ [extracellular_0] + L-Rhamnose [extracellular_0] ⇌ H+ [cytosol_0] + L-Rhamnose [cytosol_0]. L-rhamnose transport via proton symport, encoded by kb|g.2945.peg.3599.
- H2O [cytosol_0] + ATP [cytosol_0] + Vitamin B12 [extracellular_0] → ADP [cytosol_0] + Phosphate [cytosol_0] + H+ [cytosol_0] + Vitamin B12 [cytosol_0]. Vitamin ABC transport, encoded by (kb|g.2945.peg.2884) and (kb|g.2945.peg.2654) and (kb|g.2945.peg.465).
- H+ [extracellular_0] + Inosine [extracellular_0] ⇌ H+ [cytosol_0] + Inosine [cytosol_0]. INSt2r, encoded by (kb|g.2945.peg.1334) or (kb|g.2945.peg.4560).
- H2O [cytosol_0] + ATP [cytosol_0] + methanesulfonate [extracellular_0] → ADP [cytosol_0] + Phosphate [cytosol_0] + H+ [cytosol_0] + methanesulfonate [cytosol_0]. methanesulfonate transport via ABC system, encoded by (kb|g.2945.peg.3906) and (kb|g.2945.peg.3780) and (kb|g.2945.peg.3358).
- Phosphoenolpyruvate [cytosol_0] + CELB [extracellular_0] ⇌ Pyruvate [cytosol_0] + cellobiose 6-phoshate [cytosol_0]. cellobiose transport via PEP:Pyr PTS, encoded by (kb|g.2945.peg.3593) or (((kb|g.2945.peg.3924) or (kb|g.2945.peg.3259)) and (kb|g.2945.peg.3546)).
- Phosphoenolpyruvate [cytosol_0] + Dulcose [extracellular_0] ⇌ Pyruvate [cytosol_0] + Galactitol 1-phosphate [cytosol_0]. Galactitol transport via PEP:Pyr PTS, encoded by (kb|g.2945.peg.3783) and (kb|g.2945.peg.1240) and ((kb|g.2945.peg.3683) or (kb|g.2945.peg.1082) or (kb|g.2945.peg.1086)) and (kb|g.2945.peg.3111) and (kb|g.2945.peg.3989).
- D-Glucose [extracellular_0] + Phosphoenolpyruvate [cytosol_0] ⇌ Pyruvate [cytosol_0] + D-glucose-6-phosphate [cytosol_0]. Glucose-phosphotransferase (PTS) system, encoded by ((kb|g.2945.peg.182) and (kb|g.2945.peg.1240) and (kb|g.2945.peg.182) and ((kb|g.2945.peg.3683) or (kb|g.2945.peg.1082) or (kb|g.2945.peg.1086)) and ((kb|g.2945.peg.3569) or (kb|g.2945.peg.1214))) or (((kb|g.2945.peg.3579) or (kb|g.2945.peg.4857)) and ((kb|g.2945.peg.3579) or (kb|g.2945.peg.4857))) or ((kb|g.2945.peg.182) and (kb|g.2945.peg.182) and ((kb|g.2945.peg.3569) or (kb|g.2945.peg.1214))).
- Phosphoenolpyruvate [cytosol_0] + D-Fructose [extracellular_0] ⇌ Pyruvate [cytosol_0] + D-fructose-1-phosphate [cytosol_0]. D-fructose transport via PEP:Pyr PTS, encoded by (kb|g.2945.peg.1240) and ((kb|g.2945.peg.3683) or (kb|g.2945.peg.1082) or (kb|g.2945.peg.1086)) and ((kb|g.2945.peg.3885) or (kb|g.2945.peg.3813) or (kb|g.2945.peg.3795)) and ((kb|g.2945.peg.3885) or (kb|g.2945.peg.3813)) and ((kb|g.2945.peg.3192) or (kb|g.2945.peg.3912)).
- Phosphoenolpyruvate [cytosol_0] + Salicin [extracellular_0] ⇌ Pyruvate [cytosol_0] + Salicin-6P [cytosol_0]. salicin transport via PEP:Pyr PTS, encoded by (kb|g.2945.peg.1240) and (kb|g.2945.peg.3947) and ((kb|g.2945.peg.3683) or (kb|g.2945.peg.1082) or (kb|g.2945.peg.1086)) and (kb|g.2945.peg.3947) and (kb|g.2945.peg.3947).
- Phosphoenolpyruvate [cytosol_0] + D-Mannitol [extracellular_0] ⇌ Pyruvate [cytosol_0] + D-mannitol-1-phosphate [cytosol_0]. mannitol transport via PEP:Pyr PTS, encoded by (kb|g.2945.peg.1240) and unknown gene and ((kb|g.2945.peg.3683) or (kb|g.2945.peg.1082) or (kb|g.2945.peg.1086)) and unknown genes.
- Phosphoenolpyruvate [cytosol_0] + Sorbitol [extracellular_0] ⇌ Pyruvate [cytosol_0] + Sorbitol 6-phosphate [cytosol_0]. D-sorbitol transport via PEP:Pyr PTS, encoded by (kb|g.2945.peg.1240) and ((kb|g.2945.peg.3683) or (kb|g.2945.peg.1082) or (kb|g.2945.peg.1086)) and (kb|g.2945.peg.4731) and (kb|g.2945.peg.4398) and (kb|g.2945.peg.4149).
- Phosphoenolpyruvate [cytosol_0] + GLUM [extracellular_0] ⇌ Pyruvate [cytosol_0] + D-Glucosamine phosphate [cytosol_0]. D-glucosamine transport via PEP:Pyr PTS, encoded by (kb|g.2945.peg.1240) and ((kb|g.2945.peg.3683) or (kb|g.2945.peg.1082) or (kb|g.2945.peg.1086)).
- Phosphoenolpyruvate [cytosol_0] + N-Acetyl-D-glucosamine [extracellular_0] ⇌ Pyruvate [cytosol_0] + N-Acetyl-D-glucosamine 6-phosphate [cytosol_0]. N-Acetyl-D-glucosamine transport via PEP:Pyr PTS, encoded by (kb|g.2945.peg.1457) and (kb|g.2945.peg.1240) and ((kb|g.2945.peg.3683) or (kb|g.2945.peg.1082) or (kb|g.2945.peg.1086)) and (kb|g.2945.peg.1457).
- Phosphoenolpyruvate [cytosol_0] + TRHL [extracellular_0] ⇌ Pyruvate [cytosol_0] + Trehalose 6-phosphate [cytosol_0]. trehalose transport via PEP:Pyr PTS, encoded by (kb|g.2945.peg.1240) and (kb|g.2945.peg.2519) and ((kb|g.2945.peg.3683) or (kb|g.2945.peg.1082) or (kb|g.2945.peg.1086)) and (kb|g.2945.peg.2519).
- Phosphoenolpyruvate [cytosol_0] + D-Mannose [extracellular_0] ⇌ Pyruvate [cytosol_0] + D-mannose-6-phosphate [cytosol_0]. D-mannose transport via PEP:Pyr PTS, encoded by ((kb|g.2945.peg.4411) or (kb|g.2945.peg.336)) or ((kb|g.2945.peg.1240) and ((kb|g.2945.peg.4234) or (kb|g.2945.peg.123)) and ((kb|g.2945.peg.3683) or (kb|g.2945.peg.1082) or (kb|g.2945.peg.1086)) and ((kb|g.2945.peg.4084) or (kb|g.2945.peg.466)) and ((kb|g.2945.peg.4234) or (kb|g.2945.peg.4917) or (kb|g.2945.peg.123))).
- Phosphoenolpyruvate [cytosol_0] + Sucrose [extracellular_0] ⇌ Pyruvate [cytosol_0] + 6-Phosphosucrose [cytosol_0]. sucrose transport via PEP:Pyr PTS, encoded by (kb|g.2945.peg.1240) and ((kb|g.2945.peg.3683) or (kb|g.2945.peg.1082) or (kb|g.2945.peg.1086)) and (kb|g.2945.peg.1531) and (kb|g.2945.peg.1531).
- Phosphoenolpyruvate [cytosol_0] + Maltose [extracellular_0] ⇌ Pyruvate [cytosol_0] + maltose-6-phosphate [cytosol_0]. maltose transport via PEP:Pyr PTS, encoded by ((kb|g.2945.peg.3964) or (kb|g.2945.peg.3902) or (kb|g.2945.peg.4551) or (kb|g.2945.peg.2710)) or ((kb|g.2945.peg.1240) and ((kb|g.2945.peg.3683) or (kb|g.2945.peg.1082) or (kb|g.2945.peg.1086)) and ((kb|g.2945.peg.3579) or (kb|g.2945.peg.4857)) and ((kb|g.2945.peg.3579) or (kb|g.2945.peg.4857))).
- Phosphoenolpyruvate [cytosol_0] + Ursin [extracellular_0] ⇌ Pyruvate [cytosol_0] + Arbutin-6P [cytosol_0]. arbutin transport via PEP:Pyr PTS, encoded by (kb|g.2945.peg.1240) and (kb|g.2945.peg.3947) and ((kb|g.2945.peg.3683) or (kb|g.2945.peg.1082) or (kb|g.2945.peg.1086)) and (kb|g.2945.peg.3947) and (kb|g.2945.peg.3947).
- 2 Phosphate [cytosol_0] + D-mannose-6-phosphate [extracellular_0] ⇌ 2 Phosphate [extracellular_0] + D-mannose-6-phosphate [cytosol_0]. Mannose-6-phosphate transport via phosphate antiport, encoded by kb|g.2945.peg.899.
- 2 Phosphate [cytosol_0] + D-glucose-6-phosphate [extracellular_0] ⇌ 2 Phosphate [extracellular_0] + D-glucose-6-phosphate [cytosol_0]. Glucose-6-phosphate transport via phosphate antiport, encoded by kb|g.2945.peg.899.
- H2O [cytosol_0] + ATP [cytosol_0] + Phosphate [extracellular_0] ⇌ ADP [cytosol_0] + 2 Phosphate [cytosol_0] + H+ [cytosol_0]. Orthophosphate-ABC transport (EC 3.6.3.27, 3.A.1.7.-, 7.3.2.1), encoded by unknown genes and (kb|g.2945.peg.3694) and ((kb|g.2945.peg.3276) or (kb|g.2945.peg.3251)).
- H+ [extracellular_0] + BET [extracellular_0] ⇌ H+ [cytosol_0] + BET [cytosol_0]. betaine (glycine betaine) transport in/out via proton symport (EC 2.A.1.6.-), encoded by kb|g.2945.peg.508.
- H2O [cytosol_0] + ATP [cytosol_0] + Gly-Tyr [extracellular_0] → ADP [cytosol_0] + Phosphate [cytosol_0] + Gly-Tyr [cytosol_0]. Gly-Try ABC transporters (EC 3.A.1.5.-), encoded by ((kb|g.2945.peg.1730) or (kb|g.2945.peg.4931) or (kb|g.2945.peg.1911)) or (kb|g.2945.peg.3369) or ((kb|g.2945.peg.3846) or (kb|g.2945.peg.2379)) or (kb|g.2945.peg.3514) or ((kb|g.2945.peg.3945) or (kb|g.2945.peg.3742)).
- H2O [cytosol_0] + ATP [cytosol_0] + Sulfate [extracellular_0] → ADP [cytosol_0] + Phosphate [cytosol_0] + Sulfate [cytosol_0] + H+ [cytosol_0]. Sulfate-ABC transport (EC 3.6.3.25), encoded by ((kb|g.2945.peg.1489) and (kb|g.2945.peg.1745) and (kb|g.2945.peg.1106) and (kb|g.2945.peg.1689)) or (kb|g.2945.peg.1003).
- Sulfate [extracellular_0] + H+ [extracellular_0] ⇌ Sulfate [cytosol_0] + H+ [cytosol_0]. sulfate transport in via proton symport (EC 2.A.53.-.-), encoded by unknown gene.
- NADH [cytosol_0] + 4.5 H+ [cytosol_0] + Ubiquinone-8 [cytosol_0] ⇌ NAD [cytosol_0] + 3.5 H+ [extracellular_0] + Ubiquinol-8 [cytosol_0]. NADH dehydrogenase (ubiquinone-8 & 3.5 protons) (EC 1.6.5.3), encoded by (kb|g.2945.peg.2799) and (kb|g.2945.peg.2940) and (kb|g.2945.peg.2681) and (kb|g.2945.peg.2162) and (kb|g.2945.peg.2633) and (kb|g.2945.peg.2173) and (kb|g.2945.peg.2909) and (kb|g.2945.peg.2563) and (kb|g.2945.peg.2012) and (kb|g.2945.peg.2521) and unknown gene and (kb|g.2945.peg.2771) and (kb|g.2945.peg.2027) and (kb|g.2945.peg.2771).
- H+ [extracellular_0] + Fumarate [extracellular_0] ⇌ H+ [cytosol_0] + Fumarate [cytosol_0]. fumarate transport in/out via proton symport (EC 2.A.56.-.-), encoded by (kb|g.2945.peg.2646) or (kb|g.2945.peg.3001) or (kb|g.2945.peg.28).
- H2O [cytosol_0] + ATP [cytosol_0] + Spermidine [extracellular_0] → ADP [cytosol_0] + Phosphate [cytosol_0] + H+ [cytosol_0] + Spermidine [cytosol_0]. Spermidine-ABC transport (EC 3.6.3.31), encoded by (kb|g.2945.peg.1956) and ((kb|g.2945.peg.438) or (kb|g.2945.peg.131)) and (kb|g.2945.peg.1669) and ((kb|g.2945.peg.313) or (kb|g.2945.peg.178)) and ((kb|g.2945.peg.70) or (kb|g.2945.peg.440)) and ((kb|g.2945.peg.43) or (kb|g.2945.peg.972)) and (kb|g.2945.peg.1544).
- H2O [cytosol_0] + ATP [cytosol_0] + Sulfoacetate [extracellular_0] → ADP [cytosol_0] + Phosphate [cytosol_0] + H+ [cytosol_0] + Sulfoacetate [cytosol_0]. sulfoacetate transport via ABC system, encoded by (kb|g.2945.peg.3906) and (kb|g.2945.peg.3780) and (kb|g.2945.peg.3358).
- H+ [extracellular_0] + Guanosine [extracellular_0] ⇌ H+ [cytosol_0] + Guanosine [cytosol_0]. Guanosine ion-coupled transport, encoded by kb|g.2945.peg.4560.
- L-Proline [extracellular_0] ⇌ L-Proline [cytosol_0]. EX_pro_L_e, encoded by kb|g.2945.peg.2214.
- L-Proline [extracellular_0] + Na+ [extracellular_0] ⇌ L-Proline [cytosol_0] + Na+ [cytosol_0]. Na+:proline symport, encoded by kb|g.2945.peg.3295.
- H+ [extracellular_0] + L-Proline [extracellular_0] ⇌ H+ [cytosol_0] + L-Proline [cytosol_0]. L-proline transport in via proton symport, encoded by kb|g.2945.peg.2214.
- H+ [extracellular_0] + L-Arabinose [extracellular_0] ⇌ H+ [cytosol_0] + L-Arabinose [cytosol_0]. L-arabinose transport via proton symport, encoded by (kb|g.2945.peg.4647) or (kb|g.2945.peg.4391).
- H+ [extracellular_0] + D-Serine [extracellular_0] ⇌ H+ [cytosol_0] + D-Serine [cytosol_0]. D-serine transport in/out via proton symport (EC 2.A.3.1.-), encoded by kb|g.2945.peg.281.
- H2O [cytosol_0] + ATP [cytosol_0] + Glycerol-3-phosphate [extracellular_0] → ADP [cytosol_0] + Phosphate [cytosol_0] + H+ [cytosol_0] + Glycerol-3-phosphate [cytosol_0]. sn-Glycerol ABC transport (EC 3.6.3.20, 7.6.2.j), encoded by (kb|g.2945.peg.2538) or (kb|g.2945.peg.2532) or (kb|g.2945.peg.2049) or (kb|g.2945.peg.2323).
- H+ [extracellular_0] + Glycerol-3-phosphate [extracellular_0] ⇌ H+ [cytosol_0] + Glycerol-3-phosphate [cytosol_0]. glycerol-3-phosphate transport in via proton symport, encoded by kb|g.2945.peg.2252.
- H2O [cytosol_0] + ATP [cytosol_0] + L-Histidine [extracellular_0] → ADP [cytosol_0] + Phosphate [cytosol_0] + H+ [cytosol_0] + L-Histidine [cytosol_0]. L-Histidine-ABC transport (EC 3.6.3.21), encoded by (kb|g.2945.peg.2854) or (kb|g.2945.peg.2763) or (kb|g.2945.peg.2638) or (kb|g.2945.peg.2999).
- H+ [extracellular_0] + K+ [cytosol_0] ⇌ H+ [cytosol_0] + K+ [extracellular_0]. potassium transport out via proton antiport (EC 2.A.37.-.-), encoded by (kb|g.2945.peg.2165) or (kb|g.2945.peg.4184).
- H2O [cytosol_0] + ATP [cytosol_0] + Cys-Gly [extracellular_0] → ADP [cytosol_0] + Phosphate [cytosol_0] + H+ [cytosol_0] + Cys-Gly [cytosol_0]. Dipeptide transport via ABC system (cgly) (EC 3.6.3.23, 3.A.1.5.-), encoded by ((kb|g.2945.peg.1730) or (kb|g.2945.peg.4931) or (kb|g.2945.peg.1911)) or (kb|g.2945.peg.3369) or ((kb|g.2945.peg.3846) or (kb|g.2945.peg.2379)) or (kb|g.2945.peg.3514) or ((kb|g.2945.peg.3945) or (kb|g.2945.peg.3742)).
- H2O [cytosol_0] + ATP [cytosol_0] + ala-L-glu-L [extracellular_0] → ADP [cytosol_0] + Phosphate [cytosol_0] + H+ [cytosol_0] + ala-L-glu-L [cytosol_0]. Dipeptide transport via ABC system (ala-glu) (EC 3.A.1.5.-), encoded by ((kb|g.2945.peg.1730) or (kb|g.2945.peg.4931) or (kb|g.2945.peg.1911)) or (kb|g.2945.peg.3369) or ((kb|g.2945.peg.3846) or (kb|g.2945.peg.2379)) or (kb|g.2945.peg.3514) or ((kb|g.2945.peg.3945) or (kb|g.2945.peg.3742)).
- H2O [cytosol_0] + ATP [cytosol_0] + L-Methionine [extracellular_0] → ADP [cytosol_0] + Phosphate [cytosol_0] + L-Methionine [cytosol_0] + H+ [cytosol_0]. L-Methionine ABC transport (EC 3.6.3.22), encoded by ((kb|g.2945.peg.4100) or (kb|g.2945.peg.683)) and (kb|g.2945.peg.4065) and unknown gene.
- H+ [extracellular_0] + XAN [extracellular_0] ⇌ H+ [cytosol_0] + XAN [cytosol_0]. Xanthine ion-coupled transport (EC 2.A.40.-.-), encoded by (kb|g.2945.peg.960) or (kb|g.2945.peg.4107).
- H2O [cytosol_0] + ATP [cytosol_0] + gly-asp-L [extracellular_0] → ADP [cytosol_0] + Phosphate [cytosol_0] + H+ [cytosol_0] + gly-asp-L [cytosol_0]. Dipeptide transport via ABC system (gly-asp) (EC 3.6.3.23), encoded by ((kb|g.2945.peg.1730) or (kb|g.2945.peg.4931) or (kb|g.2945.peg.1911)) or (kb|g.2945.peg.3369) or ((kb|g.2945.peg.3846) or (kb|g.2945.peg.2379)) or (kb|g.2945.peg.3514) or ((kb|g.2945.peg.3945) or (kb|g.2945.peg.3742)).
- 2 Phosphate [cytosol_0] + L-Fucose 1-phosphate [extracellular_0] ⇌ 2 Phosphate [extracellular_0] + L-Fucose 1-phosphate [cytosol_0]. Fucose 1-phosphate transport via phosphate antiport, encoded by kb|g.2945.peg.899.
- H2O [cytosol_0] + ATP [cytosol_0] + hexanesulfonate [extracellular_0] → ADP [cytosol_0] + Phosphate [cytosol_0] + H+ [cytosol_0] + hexanesulfonate [cytosol_0]. hexanesulfonate transport via ABC system, encoded by (kb|g.2945.peg.3906) and (kb|g.2945.peg.3780) and (kb|g.2945.peg.3358).
- L-Malate [extracellular_0] + Na+ [extracellular_0] ⇌ L-Malate [cytosol_0] + Na+ [cytosol_0]. Na+/malate symporter, encoded by kb|g.2945.peg.790.
- H+ [extracellular_0] + L-Malate [extracellular_0] ⇌ H+ [cytosol_0] + L-Malate [cytosol_0]. L-malate transport in via proton symport (EC 2.A.56.-.-), encoded by (kb|g.2945.peg.3001) or (kb|g.2945.peg.790).
- H+ [extracellular_0] + Deoxyinosine [extracellular_0] ⇌ H+ [cytosol_0] + Deoxyinosine [cytosol_0]. deoxyinosine transport in via proton symport, encoded by (kb|g.2945.peg.1334) or (kb|g.2945.peg.4560).
- 0.5 O2 [cytosol_0] + 2.5 H+ [cytosol_0] + Ubiquinol-8 [cytosol_0] → H2O [cytosol_0] + 2.5 H+ [extracellular_0] + Ubiquinone-8 [cytosol_0]. cytochrome oxidase bo3 (ubiquinol-8: 2.5 protons), encoded by (kb|g.2945.peg.2424) or (kb|g.2945.peg.2684) or (kb|g.2945.peg.2387) or (((kb|g.2945.peg.977) or (kb|g.2945.peg.3958) or (kb|g.2945.peg.785) or (kb|g.2945.peg.3416)) and ((kb|g.2945.peg.3193) or (kb|g.2945.peg.243))) or unknown genes and (kb|g.2945.peg.124)) or (unknown gene and (kb|g.2945.peg.1327) and unknown genes and (kb|g.2945.peg.1965)) or (kb|g.2945.peg.2527).
- Thymidine [extracellular_0] + Na+ [extracellular_0] ⇌ Thymidine [cytosol_0] + Na+ [cytosol_0]. thymidine transport in via sodium symport, encoded by kb|g.2945.peg.3354.
- H+ [extracellular_0] + Thymidine [extracellular_0] ⇌ H+ [cytosol_0] + Thymidine [cytosol_0]. Thymidine ion-coupled transport, encoded by (kb|g.2945.peg.1334) or (kb|g.2945.peg.4560).
- H2O [cytosol_0] + ATP [cytosol_0] + H2S2O3 [extracellular_0] → ADP [cytosol_0] + Phosphate [cytosol_0] + H+ [cytosol_0] + H2S2O3 [cytosol_0]. Thiosulfate-ABC transport (EC 3.6.3.25, 7.3.2.d), encoded by (kb|g.2945.peg.1106) or (kb|g.2945.peg.1745).
- L-Phenylalanine [extracellular_0] + H+ [extracellular_0] ⇌ L-Phenylalanine [cytosol_0] + H+ [cytosol_0]. PHEt6 (EC 2.A.3.1.-), encoded by (kb|g.2945.peg.2065) and (kb|g.2945.peg.339).
- Glycine [extracellular_0] + H+ [extracellular_0] ⇌ Glycine [cytosol_0] + H+ [cytosol_0]. glycine transport in/out via proton symport (EC 2.A.3.1.-), encoded by (kb|g.2945.peg.508) or (kb|g.2945.peg.281) or (kb|g.2945.peg.0).
- Cytidine [extracellular_0] + Na+ [extracellular_0] ⇌ Cytidine [cytosol_0] + Na+ [cytosol_0]. cytidine transport in via sodium symport, encoded by kb|g.2945.peg.3354.
- H+ [extracellular_0] + Cytidine [extracellular_0] ⇌ H+ [cytosol_0] + Cytidine [cytosol_0]. Cytidine ion-coupled transport, encoded by (kb|g.2945.peg.1334) or (kb|g.2945.peg.4560).
- H+ [extracellular_0] + Deoxyadenosine [extracellular_0] ⇌ H+ [cytosol_0] + Deoxyadenosine [cytosol_0]. DADNt2, encoded by (kb|g.2945.peg.4560) and (kb|g.2945.peg.1334).
- H+ [extracellular_0] + D-Galactonate [extracellular_0] ⇌ H+ [cytosol_0] + D-Galactonate [cytosol_0]. D-galactonate transport via proton symport, reversible, encoded by (kb|g.2945.peg.5022) or (kb|g.2945.peg.3789) or (kb|g.2945.peg.3737).
- H2O [cytosol_0] + ATP [cytosol_0] + Ala-His [extracellular_0] → ADP [cytosol_0] + Phosphate [cytosol_0] + H+ [cytosol_0] + Ala-His [cytosol_0]. Dipeptide transport via ABC system (ala-his) (EC 3.6.3.23, 3.A.1.5.-), encoded by ((kb|g.2945.peg.1730) or (kb|g.2945.peg.4931) or (kb|g.2945.peg.1911)) or (kb|g.2945.peg.3369) or ((kb|g.2945.peg.3846) or (kb|g.2945.peg.2379)) or (kb|g.2945.peg.3514) or ((kb|g.2945.peg.3945) or (kb|g.2945.peg.3742)).
- Nicotinamide ribonucleotide [extracellular_0] ⇌ Nicotinamide ribonucleotide [cytosol_0]. NMN permease, encoded by kb|g.2945.peg.719.
- H2O [cytosol_0] + ATP [cytosol_0] + Gly-Leu [extracellular_0] → ADP [cytosol_0] + Phosphate [cytosol_0] + Gly-Leu [cytosol_0]. Gly-Leu ABC transporters (EC 3.A.1.5.-), encoded by ((kb|g.2945.peg.1730) or (kb|g.2945.peg.4931) or (kb|g.2945.peg.1911)) or (kb|g.2945.peg.3369) or ((kb|g.2945.peg.3846) or (kb|g.2945.peg.2379)) or (kb|g.2945.peg.3514) or ((kb|g.2945.peg.3945) or (kb|g.2945.peg.3742)).
- H2O [cytosol_0] + ATP [cytosol_0] + L-Aspartate [extracellular_0] → ADP [cytosol_0] + Phosphate [cytosol_0] + L-Aspartate [cytosol_0] + H+ [cytosol_0]. L-Aspartate-ABC transport (EC 3.6.3.21), encoded by (kb|g.2945.peg.1644) and ((kb|g.2945.peg.1202) or (kb|g.2945.peg.1915)) and ((kb|g.2945.peg.1343) or (kb|g.2945.peg.1281)) and ((kb|g.2945.peg.1485) or (kb|g.2945.peg.1908)).
- H+ [extracellular_0] + Xanthosine [extracellular_0] ⇌ H+ [cytosol_0] + Xanthosine [cytosol_0]. Xanthosine transport via proton symport, encoded by kb|g.2945.peg.1944.
- H+ [extracellular_0] + Aminoethanol [extracellular_0] ⇌ H+ [cytosol_0] + Aminoethanol [cytosol_0]. ethanolamine transport in/out via proton symport (EC 2.A.3.5.-), encoded by kb|g.2945.peg.1753.
- H2O [cytosol_0] + ATP [cytosol_0] + ala-L-asp-L [extracellular_0] → ADP [cytosol_0] + Phosphate [cytosol_0] + H+ [cytosol_0] + ala-L-asp-L [cytosol_0]. Dipeptide transport via ABC system (ala-asp) (EC 3.6.3.23, 3.A.1.5.-), encoded by ((kb|g.2945.peg.1730) or (kb|g.2945.peg.4931) or (kb|g.2945.peg.1911)) or (kb|g.2945.peg.3369) or ((kb|g.2945.peg.3846) or (kb|g.2945.peg.2379)) or (kb|g.2945.peg.3514) or ((kb|g.2945.peg.3945) or (kb|g.2945.peg.3742)).
- H2O [extracellular_0] + D-Glucose [extracellular_0] + Ubiquinone-8 [cytosol_0] → H+ [extracellular_0] + GLCN [extracellular_0] + Ubiquinol-8 [cytosol_0]. Glucose dehydrogenase (ubiquinone-8 as acceptor), encoded by (kb|g.2945.peg.185) or (kb|g.2945.peg.1424).
- H+ [extracellular_0] + GLCN [extracellular_0] ⇌ H+ [cytosol_0] + GLCN [cytosol_0]. D-gluconate transport via proton symport, encoded by kb|g.2945.peg.3880.
- H2O [cytosol_0] + ATP [cytosol_0] + Maltohexaose [extracellular_0] → ADP [cytosol_0] + Phosphate [cytosol_0] + H+ [cytosol_0] + Maltohexaose [cytosol_0]. maltohexaose transport via ABC system, encoded by (kb|g.2945.peg.2204) or (kb|g.2945.peg.2583) or (kb|g.2945.peg.2504) or (kb|g.2945.peg.2903) or ((kb|g.2945.peg.3964) or (kb|g.2945.peg.3902) or (kb|g.2945.peg.4551) or (kb|g.2945.peg.2710)).
- H2O [cytosol_0] + ATP [cytosol_0] + L-Proline [extracellular_0] → ADP [cytosol_0] + Phosphate [cytosol_0] + H+ [cytosol_0] + L-Proline [cytosol_0]. L-Proline-ABC transport (EC 3.6.3.22), encoded by (kb|g.2945.peg.4657) or (kb|g.2945.peg.4944).
- H+ [extracellular_0] + L-Asparagine [extracellular_0] ⇌ H+ [cytosol_0] + L-Asparagine [cytosol_0]. L-asparagine transport in via proton symport, encoded by kb|g.2945.peg.3001.
- Phosphate [cytosol_0] + H+ [cytosol_0] → Phosphate [extracellular_0] + H+ [extracellular_0]. PIt6 (EC 2.A.20.-.-), encoded by (kb|g.2945.peg.4097) or (kb|g.2945.peg.2618).
- H+ [extracellular_0] + Xylose [extracellular_0] ⇌ H+ [cytosol_0] + Xylose [cytosol_0]. D-xylose transport in via proton symport, encoded by (unknown gene and (kb|g.2945.peg.2816)) or (kb|g.2945.peg.170) or ((kb|g.2945.peg.4647) or (kb|g.2945.peg.4391)).
- H2O [cytosol_0] + ATP [cytosol_0] + Taurine [extracellular_0] → ADP [cytosol_0] + Phosphate [cytosol_0] + H+ [cytosol_0] + Taurine [cytosol_0]. Taurine-ABC transport (EC 3.6.3.36, 3.A.1.17.-), encoded by (kb|g.2945.peg.2868) or (kb|g.2945.peg.2972) or (kb|g.2945.peg.2939) or ((kb|g.2945.peg.3906) and (kb|g.2945.peg.3780) and (kb|g.2945.peg.3358)).
- H+ [extracellular_0] + Putrescine [extracellular_0] → H+ [cytosol_0] + Putrescine [cytosol_0]. Putrescine transport in via proton symport, encoded by kb|g.2945.peg.1326.
- Ornithine [cytosol_0] + Putrescine [extracellular_0] ⇌ Ornithine [extracellular_0] + Putrescine [cytosol_0]. putrescine/ornithine antiporter, encoded by kb|g.2945.peg.1326.
- H2O [cytosol_0] + ATP [cytosol_0] + Ornithine [extracellular_0] → ADP [cytosol_0] + Phosphate [cytosol_0] + Ornithine [cytosol_0] + H+ [cytosol_0]. L-Ornithine-ABC transport (EC 3.6.3.21), encoded by kb|g.2945.peg.2099.
- L-Arginine [extracellular_0] + Ornithine [cytosol_0] ⇌ L-Arginine [cytosol_0] + Ornithine [extracellular_0]. arginine/ornithine antiporter, encoded by kb|g.2945.peg.3154.
- H2O [cytosol_0] + ATP [cytosol_0] + Ala-Gln [extracellular_0] → ADP [cytosol_0] + Phosphate [cytosol_0] + H+ [cytosol_0] + Ala-Gln [cytosol_0]. Dipeptide transport via ABC system (ala-gln) (EC 3.6.3.23, 3.A.1.5.-), encoded by ((kb|g.2945.peg.1730) or (kb|g.2945.peg.4931) or (kb|g.2945.peg.1911)) or (kb|g.2945.peg.3369) or ((kb|g.2945.peg.3846) or (kb|g.2945.peg.2379)) or (kb|g.2945.peg.3514) or ((kb|g.2945.peg.3945) or (kb|g.2945.peg.3742)).
- H2O [cytosol_0] + ATP [cytosol_0] + L-Isoleucine [extracellular_0] → ADP [cytosol_0] + Phosphate [cytosol_0] + H+ [cytosol_0] + L-Isoleucine [cytosol_0]. L-Isoleucine-ABC transport (EC 3.6.3.22), encoded by (kb|g.2945.peg.2790) or (kb|g.2945.peg.2438) or (kb|g.2945.peg.2716) or (kb|g.2945.peg.2280) or (kb|g.2945.peg.2330).
- H+ [extracellular_0] + L-Isoleucine [extracellular_0] ⇌ H+ [cytosol_0] + L-Isoleucine [cytosol_0]. Branched chain amino acid:H+ symporter (Isoleucine), encoded by kb|g.2945.peg.2920.
- L-Alanine [extracellular_0] + H+ [extracellular_0] ⇌ L-Alanine [cytosol_0] + H+ [cytosol_0]. L-alanine transport in via proton symport, encoded by kb|g.2945.peg.0.
- Phosphate [extracellular_0] + 3 Na+ [extracellular_0] ⇌ Phosphate [cytosol_0] + 3 Na+ [cytosol_0]. PIt8 (EC 2.A.58.-.-), encoded by kb|g.2945.peg.2095.
- H2O [cytosol_0] + ATP [cytosol_0] + D-Glucose [extracellular_0] → ADP [cytosol_0] + Phosphate [cytosol_0] + D-Glucose [cytosol_0] + H+ [cytosol_0]. D-Glucose-ABC transport (EC 7.5.2.-), encoded by kb|g.2945.peg.3168.

Subsystem: Transport